Lactobacillus acetotolerans strain UBA4946 (Tjmoutinho/Lactobacillus): Peptidoglycan biosynthesis
Organism: Lactobacillus acetotolerans
6 reactions and 4 genes.
The model file names no subsystems; reactions are grouped by the subsystem or pathway that their identifiers have in BiGG, VMH, KEGG or MetaCyc, so a group may be only a fragment of its pathway.

reaction | equation | compartment | EC | gene rule | PMID
Undecaprenyl-diphosphate phosphohydrolase | H2O + Bactoprenyl diphosphate => Phosphate + 2 H+ + Undecaprenylphosphate | cytosol | 3.6.1.27 | 1600_._15_._peg_._1212 | -
UDPMurAc(oyl-L-Ala-D-gamma-Glu-L-Lys-D-Ala-D-Ala):undecaprenyl-phosphate phospho-N-acetylmuramoyl-pentapeptide-transferase | Undecaprenylphosphate + UDPMurAc(oyl-L-Ala-D-gamma-Glu-L-Lys-D-Ala-D-Ala) <=> UMP + MurAc(oyl-L-Ala-D-gamma-Glu-L-Lys-D-Ala-D-Ala)-diphospho- undecaprenol | cytosol | 2.7.8.13 | 1600_._15_._peg_._1249 | -
UDP-N-acetylmuramoyl-L-alanyl-gamma-D-glutamyl-meso-2,6-diaminopimeloyl-D-alanyl-D-alanine:undecaprenyl-phosphate phospho-N-acetylmuramoyl-pentapeptide-transferase | Undecaprenylphosphate + UDP-N-acetylmuramoyl-L-alanyl-D-glutamyl-6-carboxy-L-lysyl-D-alanyl- D-alanine <=> UMP + Undecaprenyl-diphospho-N-acetylmuramoyl-L-alanyl-D-glutamyl-meso-2-6-diaminopimeloyl-D-alanyl-D-alanine | cytosol | 2.7.8.13 | 1600_._15_._peg_._1249 | -
UDP-N-acetyl-D-glucosamine:undecaprenyl-diphospho-N-acetylmuramoyl-L-alanyl-gamma-D-glutamyl-meso-2,6-diaminopimeloyl-D-alanyl-D-alanine 4-beta-N-acetylglucosaminlytransferase | UDP-N-acetylglucosamine + Undecaprenyl-diphospho-N-acetylmuramoyl-L-alanyl-D-glutamyl-meso-2-6-diaminopimeloyl-D-alanyl-D-alanine <=> UDP + Undecaprenyl-diphospho-N-acetylmuramoyl--N-acetylglucosamine-L-ala-D-glu-meso-2-6-diaminopimeloyl-D-ala-D-ala | cytosol | 2.4.1.227 | 1600_._15_._peg_._1251 | -
UDP-N-acetyl-D-glucosamine:N-acetyl-alpha-D-muramyl(oyl-L-Ala-gamma-D-Glu-L-Lys-D-Ala-D-Ala)-diphosphoundecaprenol 4-beta-N-acetylglucosaminlytransferase | UDP-N-acetylglucosamine + MurAc(oyl-L-Ala-D-gamma-Glu-L-Lys-D-Ala-D-Ala)-diphospho- undecaprenol <=> UDP + Undecaprenyl-diphospho-N-acetylmuramoyl-(N-acetylglucosamine)-L-alanyl-gamma-D-glutamyl-L-lysyl-D-alanyl-D-alanine | cytosol | 2.4.1.227 | 1600_._15_._peg_._1251 | -
Undecaprenyl-diphospho-N-acetylmuramoyl-(N-acetylglucosamine)-L-alanyl-gamma-D-glutamyl-L-lysyl-D-alanyl-D-alanine:ammonia ligase (ADP-forming) | ATP + NH3 + Undecaprenyl-diphospho-N-acetylmuramoyl-(N-acetylglucosamine)-L-alanyl-gamma-D-glutamyl-L-lysyl-D-alanyl-D-alanine => ADP + Phosphate + H+ + Undecaprenyl-diphospho-N-acetylmuramoyl-(N-acetylglucosamine)-L-alanyl-D-isoglutaminyl-L-lysyl-D-alanyl-D-alanine | cytosol | 6.3.5.- | 1600_._15_._peg_._1319 | -